One subsystem of Model Exported from COBRA Toolbox (emilpaulitz/PCM), a genome-scale metabolic model of an organism or community that the file does not name: 3 reactions and 6 genes.

1. Carbamoyl-phosphate:L-ornithine carbamoyltransferase, EC 2.1.3.3
   L-Ornithine + Carbamoyl phosphate <-> Orthophosphate + L-Citrulline  (chloroplast)

2. CBP synthase, EC 6.3.5.5
   H2O, water + 2 Adenosine 5-triphosphate + Glutamine + Bicarbonate -> 2 Adenosine 5-diphosphate + Orthophosphate + Glutamate + 2 H+, proton + Carbamoyl phosphate  (chloroplast)
   Genes: At1g29900 and At3g27740

3. Gln synthetase, EC 6.3.1.2
   Adenosine 5-triphosphate + Ammonia + Glutamate -> Adenosine 5-diphosphate + Orthophosphate + Glutamine + H+, proton  (chloroplast)
   Genes: T459_02814 or lcl_AYRZ02000001.1_prot_PHT94932.1_2814 or lcl_AYRZ02000005.1_prot_PHT80767.1_221 or lcl_AYRZ02000005.1_prot_PHT81885.1_1339

Subsystem: MetaCyc:ornithine-citrulline shuttle